De Novo Triacylglycerol Biosynthesis TG(10:0/14:0/i-19:0) (SMP0104907, PW105948)

Organism: Rattus norvegicus
Category: Metabolic

Description
A triglyceride (TG, triacylglycerol, TAG, or triacylglyceride) is an ester derived from glycerol and three fatty acids. Triglycerides are the main constituents of body fat in humans and other animals, as well as vegetable fat. They are also present in the blood to enable the bidirectional transference of adipose fat and blood glucose from the liver, and are a major component of human skin oils (Wikipedia). De novo biosynthesis of triglycerides is also known as the phosphatidic acid pathway, and it is mainly associated with the liver and adipose tissue. All membrane-localized enzymes are coloured dark green in the image. First, dihydroxyacetone phosphate (or glycerone phosphate) from glycolysis is used by the cytosolic enzyme glycerol-3-phosphate dehydrogenase [NAD(+)] to synthesize sn-glycerol 3-phosphate. Second, the mitochondrial outer membrane enzyme glycerol-3-phosphate acyltransferase esterifies an acyl-group to the sn-1 position of sn-glycerol 3-phosphate to form 1-acyl-sn-glycerol 3-phosphate (lysophosphatidic acid or LPA). The next three steps are localized to the endoplasmic reticulum membrane. The enzyme 1-acyl-sn-glycerol-3-phosphate acyltransferase converts LPA into phosphatidic acid (1,2-diacyl-sn-glycerol 3-phosphate) by esterifying an acyl-group to the sn-2 position of the glycerol backbone. Next, magnesium-dependent phosphatidate phosphatase catalyzes the conversion of phosphatidic acid into diacylglycerol. Last, the enzyme diacylglycerol O-acyltransferase synthesizes triacylglycerol from diacylglycerol and a fatty acyl-CoA.

Reactions
1. NADH + Dihydroxyacetone phosphate + Hydrogen Ion => NAD + Glycerol 3-phosphate; catalyst: Glycerol-3-phosphate dehydrogenase [NAD(+)], cytoplasmic (Gpd1l)
2. Decanoyl-CoA + Glycerol 3-phosphate => Coenzyme A + LPA(10:0/0:0); catalyst: Glycerol-3-phosphate acyltransferase 2, mitochondrial (Gpat2)
3. Transport: LPA(10:0/0:0) [Mitochondrial Outer Membrane] => LPA(10:0/0:0) [Endoplasmic Reticulum Membrane]
4. LPA(10:0/0:0) + Tetradecanoyl-CoA => Coenzyme A + PA(10:0/14:0); catalyst: 1-acylglycerol-3-phosphate O-acyltransferase 1
5. PA(10:0/14:0) + Water => DG(10:0/14:0/0:0) + Phosphate; catalyst: Lipin 2
6. DG(10:0/14:0/0:0) + Isononadecanoyl-CoA => Coenzyme A + TG(10:0/14:0/i-19:0); catalyst: Diacylglycerol O-acyltransferase (Dgat1)

Linked pathways
Glycolysis via Dihydroxyacetone phosphate

Proteins
Glycerol-3-phosphate dehydrogenase [NAD(+)] (Gpd1l, D3ZAP9); Glycerol-3-phosphate acyltransferase 2, mitochondrial (Gpat2, D3ZI76); 1-acylglycerol-3-phosphate O-acyltransferase 1; Lipin 2; Diacylglycerol O-acyltransferase 1 (Dgat1, Q9ERM3)

Metabolites
Coenzyme A; DG(10:0/14:0/0:0); Decanoyl-CoA; Dihydroxyacetone phosphate; Glycerol 3-phosphate; Hydrogen Ion; Isononadecanoyl-CoA; LPA(10:0/0:0); NAD; NADH; PA(10:0/14:0); Phosphate; TG(10:0/14:0/i-19:0); Tetradecanoyl-CoA; Water